Path2Models BMID000000141805: Reactions with no subsystem (part 3 of 4)
Organism: Streptococcus agalactiae serotype V (strain ATCC BAA-611 / 2603 V/R)
507 reactions and 262 genes.

245. MNXR20967_i, EC 1.3.1.10
   H(+) + a trans-Δ3-cis-Δ7-tetradecenoyl-[acp] + NADPH <-> a cis-Δ7-tetradecenoyl-[acp] + NADP(+)  (intracellular)
   Genes: MetaCyc_GHVY_426_MONOMER

246. MNXR23883_i, EC 1.3.1.39
   H(+) + NADPH + a trans hexadecenoyl-[acp] <-> a palmitoyl-[acp] + NADP(+)  (intracellular)

247. MNXR23954_i, EC 1.3.1.9
   H(+) + NADH(2-) + a trans hexadecenoyl-[acp] <-> a palmitoyl-[acp] + NAD(+)  (intracellular)

248. MNXR37887_i, EC 3.1.2.14
   H2O + a palmitoyl-[acp] <-> H(+) + palmitate + holo-[acyl-carrier protein]  (intracellular)

249. MNXR37888_i, EC 3.1.2.14
   H2O + a palmitoleoyl-[acp] <-> H(+) + holo-[acyl-carrier protein] + palmitoleate  (intracellular)

250. MNXR63775_i, EC 3.1.2.14
   H2O + a stearoyl-[acp] <-> H(+) + stearate + holo-[acyl-carrier protein]  (intracellular)

251. MNXR64033_i, EC 2.3.1.41
   a cis-delta7-C26:1-[acp] + a malonyl-[acp] <-> a cis-delta9-3-oxo-C28:1-[acp] + CO(2) + holo-[acyl-carrier protein]  (intracellular)
   Genes: MetaCyc_GHVY_424_MONOMER or MetaCyc_GHVY_429_MONOMER

252. MNXR64035_i, EC 1.1.1.100
   H(+) + a cis-delta9-3-oxo-C28:1-[acp] + NADPH <-> a cis-delta9-3-hydroxyC28:1-[acp] + NADP(+)  (intracellular)

253. MNXR23880_i, EC 1.3.1.39
   H(+) + NADPH + a trans tetradec-2-enoyl-[acp] <-> NADP(+) + a myristoyl-[acp]  (intracellular)

254. MNXR23953_i, EC 1.3.1.9
   H(+) + NADH(2-) + a trans tetradec-2-enoyl-[acp] <-> a myristoyl-[acp] + NAD(+)  (intracellular)

255. MNXR63797_i, EC 2.3.1.41
   H(+) + a myristoyl-[acp] + malonyl-CoA <-> CoA + CO(2) + a 3-oxo-palmitoyl-[acp]  (intracellular)
   Genes: MetaCyc_GHVY_424_MONOMER or MetaCyc_GHVY_429_MONOMER

256. MNXR37885_i, EC 2.3.1.41
   CO(2) + a 3-oxo-palmitoyl-[acp] + holo-[acyl-carrier protein] <-> a myristoyl-[acp] + a malonyl-[acp]  (intracellular)

257. MNXR37413_i, EC 2.3.1.41
   a 3-oxo-pimelyl-[acp] methyl ester + CO(2) + holo-[acyl-carrier protein] <-> a glutaryl-[acp] methyl ester + a malonyl-[acp]  (intracellular)
   Genes: MetaCyc_GHVY_424_MONOMER or MetaCyc_GHVY_429_MONOMER

258. MNXR21508_i, EC 1.3.1.10
   H(+) + an enoylglutaryl-[acp] methyl ester + NADPH <-> a glutaryl-[acp] methyl ester + NADP(+)  (intracellular)
   Genes: MetaCyc_GHVY_426_MONOMER

259. MNXR21512_i, EC 1.3.1.10
   H(+) + an enoylpimelyl-[acp] methyl ester + NADPH <-> a pimelyl-[acp] methyl ester + NADP(+)  (intracellular)
   Genes: MetaCyc_GHVY_426_MONOMER

260. MNXR20971_i, EC 1.3.1.10
   H(+) + a trans-Δ3-cis-Δ9-hexadecenoyl-[acp] + NADPH <-> NADP(+) + a palmitoleoyl-[acp]  (intracellular)
   Genes: MetaCyc_GHVY_426_MONOMER

261. MNXR36778_i, EC 2.3.1.179
   a 3-oxo-cis-vaccenoyl-[acp] + CO(2) + holo-[acyl-carrier protein] <-> a palmitoleoyl-[acp] + a malonyl-[acp]  (intracellular)

262. MNXR64084_i, EC 2.3.1.41
   a cis-delta15-C34:1-[acp] + a malonyl-[acp] <-> a cis-delta17-3-oxo-C36:1-[acp] + CO(2) + holo-[acyl-carrier protein]  (intracellular)
   Genes: MetaCyc_GHVY_424_MONOMER or MetaCyc_GHVY_429_MONOMER

263. MNXR64086_i, EC 1.1.1.100
   H(+) + a cis-delta17-3-oxo-C36:1-[acp] + NADPH <-> a cis-delta17-3-hydroxyC36:1-[acp] + NADP(+)  (intracellular)
   Genes: MetaCyc_GHVY_428_MONOMER or MetaCyc_GHVY_1640_MONOMER

264. MNXR24132_i, EC 1.3.1.10
   H(+) + a trans-Δ3-cis-Δ5-dodecenoyl-[acp] + NADPH <-> a cis-Δ5-dodecenoyl-[acp] + NADP(+)  (intracellular)
   Genes: MetaCyc_GHVY_426_MONOMER

265. MNXR37315_i, EC 2.3.1.41
   a 3-oxo-cis-Δ7-tetradecenoyl-[acp] + CO(2) + holo-[acyl-carrier protein] <-> a cis-Δ5-dodecenoyl-[acp] + a malonyl-[acp]  (intracellular)
   Genes: MetaCyc_GHVY_424_MONOMER or MetaCyc_GHVY_429_MONOMER

266. MNXR36837_i, EC 2.3.1.41
   CO(2) + a 3-oxoacyl-[acp] + holo-[acyl-carrier protein] <-> a 2,3,4-saturated fatty acyl-[acp] + a malonyl-[acp]  (intracellular)
   Genes: MetaCyc_GHVY_424_MONOMER or MetaCyc_GHVY_429_MONOMER

267. MNXR20330_i, EC 1.3.1.9
   H(+) + NADH(2-) + a trans-2-enoyl-[acyl-carrier protein] <-> a 2,3,4-saturated fatty acyl-[acp] + NAD(+)  (intracellular)

268. MNXR20331_i, EC 1.3.1.10
   H(+) + a trans-2-enoyl-[acyl-carrier protein] + NADPH <-> NADP(+) + a 2,3,4-saturated fatty acyl-[acp]  (intracellular)

269. MNXR6719_i, EC 1.1.1.128, 1.1.1.264
   H(+) + NADPH + 5-dehydro-D-gluconate <-> L-idonate + NADP(+)  (intracellular)
   Genes: MetaCyc_GHVY_88_MONOMER

270. MNXR61626_i, EC 1.1.1.157
   H(+) + NADPH + acetoacetyl-CoA <-> (S)-3-hydroxybutanoyl-CoA(4-) + NADP(+)  (intracellular)
   Genes: MetaCyc_GHVY_1769_MONOMER

271. MNXR62989_i, EC 1.1.1.100
   H(+) + NADPH + 3-oxo-docosapentaenoyl-CoA <-> NADP(+) + 3-hydroxy-docosapentaenoyl-CoA  (intracellular)
   Genes: MetaCyc_GHVY_428_MONOMER or MetaCyc_GHVY_1640_MONOMER

272. MNXR23861_i, EC 1.1.1.100
   H(+) + NADPH + an acetoacetyl-[acp] <-> NADP(+) + a (R)-3-hydroxybutanoyl-[acp]  (intracellular)
   Genes: MetaCyc_GHVY_428_MONOMER or MetaCyc_GHVY_1640_MONOMER

273. MNXR20006_i, EC 4.2.1.59
   H2O + a crotonyl-[acp] <-> a (R)-3-hydroxybutanoyl-[acp]  (intracellular)

274. MNXR62733_i, EC 1.1.1.100
   H(+) + NADPH + 3-oxo-eicosatrienoyl-CoA <-> NADP(+) + 3-hydroxy-eicosatrienoyl-CoA  (intracellular)
   Genes: MetaCyc_GHVY_428_MONOMER or MetaCyc_GHVY_1640_MONOMER

275. MNXR23864_i, EC 1.1.1.100
   H(+) + NADPH + a 3-oxo-hexanoyl-[acp] <-> an (R)-3-hydroxyhexanoyl-[acp] + NADP(+)  (intracellular)
   Genes: MetaCyc_GHVY_428_MONOMER or MetaCyc_GHVY_1640_MONOMER

276. MNXR23865_i, EC 4.2.1.59
   H2O + a trans hex-2-enoyl-[acp] <-> an (R)-3-hydroxyhexanoyl-[acp]  (intracellular)

277. MNXR20969_i, EC 1.1.1.100
   H(+) + a 3-oxo-cis-Δ9-hexadecenoyl-[acp] + NADPH <-> a 3R-hydroxy cis Δ9-hexadecenoyl-[acp] + NADP(+)  (intracellular)
   Genes: MetaCyc_GHVY_428_MONOMER or MetaCyc_GHVY_1640_MONOMER

278. MNXR20970_i, EC 4.2.1.59
   a 3R-hydroxy cis Δ9-hexadecenoyl-[acp] <-> a trans-Δ3-cis-Δ9-hexadecenoyl-[acp] + H2O  (intracellular)

279. MNXR62742_i, EC 1.1.1.100
   H(+) + NADPH + a 3-oxo-docosapentaenoyl [acp] <-> NADP(+) + 3R-hydroxy-docosapentaenoyl [acp]  (intracellular)
   Genes: MetaCyc_GHVY_428_MONOMER or MetaCyc_GHVY_1640_MONOMER

280. MNXR64056_i, EC 1.1.1.100
   H(+) + a cis,cis-delta7,25-3-oxo-C44:2-[acp] + NADPH <-> a cis,cis-delta7,25-3-hydroxyC44:2-[acp] + NADP(+)  (intracellular)
   Genes: MetaCyc_GHVY_428_MONOMER or MetaCyc_GHVY_1640_MONOMER

281. MNXR64080_i, EC 1.1.1.100
   H(+) + a cis-delta5-3-oxo-C24:1-[acp] + NADPH <-> a cis-delta5-3-hydroxyC24:1-[acp] + NADP(+)  (intracellular)
   Genes: MetaCyc_GHVY_428_MONOMER or MetaCyc_GHVY_1640_MONOMER

282. MNXR64017_i, EC 1.1.1.100
   H(+) + a cis,cis-delta15,33-3-oxo-C52:2-[acp] + NADPH <-> a cis,cis-delta15,33-3-hydroxy C52:2-[acp] + NADP(+)  (intracellular)
   Genes: MetaCyc_GHVY_428_MONOMER or MetaCyc_GHVY_1640_MONOMER

283. MNXR64024_i, EC 1.1.1.100
   H(+) + a cis,cis-delta5,23-3-oxo-C42:2-[acp] + NADPH <-> a cis,cis-delta5,23-3-hydroxyC42:2-[acp] + NADP(+)  (intracellular)
   Genes: MetaCyc_GHVY_428_MONOMER or MetaCyc_GHVY_1640_MONOMER

284. MNXR19616_i, EC 1.1.1.100
   H(+) + NADPH + a 3-oxoacyl-[acp] <-> NADP(+) + a (3R)-3-hydroxyacyl-[acyl-carrier protein]  (intracellular)
   Genes: MetaCyc_GHVY_428_MONOMER or MetaCyc_GHVY_1640_MONOMER

285. MNXR19611_i, EC 4.2.1.59
   H2O + a trans-2-enoyl-[acyl-carrier protein] <-> a (3R)-3-hydroxyacyl-[acyl-carrier protein]  (intracellular)

286. MNXR21510_i, EC 1.1.1.100
   H(+) + a 3-oxo-pimelyl-[acp] methyl ester + NADPH <-> a 3R-hydroxypimelyl-[acp] methyl ester + NADP(+)  (intracellular)

287. MNXR64040_i, EC 1.1.1.100
   H(+) + a cis,cis-delta7,19-3-oxo-C38:2-[acp] + NADPH <-> a cis,cis-delta7,19-3-hydroxyC38:2-[acp] + NADP(+)  (intracellular)
   Genes: MetaCyc_GHVY_428_MONOMER or MetaCyc_GHVY_1640_MONOMER

288. MNXR64074_i, EC 1.1.1.100
   H(+) + a cis,cis-delta21,39-3-oxo-C58:2-[acp] + NADPH <-> a cis,cis-delta21,39-3-hydroxyC58:2-[acp] + NADP(+)  (intracellular)
   Genes: MetaCyc_GHVY_428_MONOMER or MetaCyc_GHVY_1640_MONOMER

289. MNXR23894_i
   H(+) + a cis-vaccen-2-enoyl-[acp] + NADPH <-> a cis-vaccenoyl-[acp] + NADP(+)  (intracellular)

290. MNXR37890_i, EC 3.1.2.14
   H(+) + cis-vaccenate + holo-[acyl-carrier protein] <-> a cis-vaccenoyl-[acp] + H2O  (intracellular)

291. MNXR64085_i, EC 1.1.1.100
   H(+) + a cis,cis-delta11,29-3-oxo-C48:2-[acp] + NADPH <-> a cis,cis-delta11,29-3-hydroxy C48:2-[acp] + NADP(+)  (intracellular)
   Genes: MetaCyc_GHVY_428_MONOMER or MetaCyc_GHVY_1640_MONOMER

292. MNXR64091_i, EC 1.1.1.100
   H(+) + a cis,cis-delta19,31-3-oxo-C50:2-[acp] + NADPH <-> a cis,cis-delta19,31-3-hydroxyC50:2-[acp] + NADP(+)  (intracellular)
   Genes: MetaCyc_GHVY_428_MONOMER or MetaCyc_GHVY_1640_MONOMER

293. MNXR20965_i, EC 1.1.1.100
   H(+) + a 3-oxo-cis-Δ7-tetradecenoyl-[acp] + NADPH <-> a 3R-hydroxy cis Δ7-tetradecenoyl-[acp] + NADP(+)  (intracellular)
   Genes: MetaCyc_GHVY_428_MONOMER or MetaCyc_GHVY_1640_MONOMER

294. MNXR20966_i, EC 4.2.1.59
   a 3R-hydroxy cis Δ7-tetradecenoyl-[acp] <-> a trans-Δ3-cis-Δ7-tetradecenoyl-[acp] + H2O  (intracellular)

295. MNXR23892_i, EC 1.1.1.100
   H(+) + a 3-oxo-cis-vaccenoyl-[acp] + NADPH <-> a (R)-3-hydroxy-cis-vaccenoyl-[acp] + NADP(+)  (intracellular)

296. MNXR23893_i, EC 4.2.1.59
   a (R)-3-hydroxy-cis-vaccenoyl-[acp] <-> a cis-vaccen-2-enoyl-[acp] + H2O  (intracellular)

297. MNXR64031_i, EC 1.1.1.100
   H(+) + a cis,cis-delta13,25-3-oxo-C44:2-[acp] + NADPH <-> a cis,cis-delta13,25-3-hydroxyC44:2-[acp] + NADP(+)  (intracellular)
   Genes: MetaCyc_GHVY_428_MONOMER or MetaCyc_GHVY_1640_MONOMER

298. MNXR64012_i, EC 1.1.1.100
   H(+) + a cis-delta19-3-oxo-C38:1-[acp] + NADPH <-> a cis-delta19-3-hydroxyC38:1-[acp] + NADP(+)  (intracellular)

299. MNXR23882_i, EC 1.1.1.100
   H(+) + NADPH + a 3-oxo-palmitoyl-[acp] <-> an (R)-3-hydroxypalmitoyl-[acp] + NADP(+)  (intracellular)

300. MNXR20008_i, EC 4.2.1.59
   H2O + a trans hexadecenoyl-[acp] <-> an (R)-3-hydroxypalmitoyl-[acp]  (intracellular)

301. MNXR64021_i, EC 1.1.1.100
   H(+) + a cis-delta11-3-oxo-C30:1-[acp] + NADPH <-> a cis-delta11-3-hydroxyC30:1-[acp] + NADP(+)  (intracellular)

302. MNXR64079_i, EC 1.1.1.100
   H(+) + a cis,cis-delta17,29-3-oxo-C48:2-[acp] + NADPH <-> a cis,cis-delta17,29-3-hydroxyC48:2-[acp] + NADP(+)  (intracellular)
   Genes: MetaCyc_GHVY_428_MONOMER or MetaCyc_GHVY_1640_MONOMER

303. MNXR21506_i, EC 1.1.1.100
   H(+) + a 3-oxo-glutaryl-[acp] methyl ester + NADPH <-> a 3R-hydroxyglutaryl-[acp] methyl ester + NADP(+)  (intracellular)

304. MNXR23888_i, EC 1.1.1.100
   H(+) + a 3-oxo-petroslinoyl-[acp] + NADPH <-> a (R)-3-hydroxypetroselinoyl-[acp] + NADP(+)  (intracellular)

305. MNXR64039_i, EC 1.1.1.100
   H(+) + a cis-delta13-3-oxo-C32:1-[acp] + NADPH <-> a cis-delta13-3-hydroxyC32:1-[acp] + NADP(+)  (intracellular)

306. MNXR64051_i, EC 1.1.1.100
   H(+) + a cis-delta15-3-oxo-C34:1-[acp] + NADPH <-> a cis-delta15-3-hydroxyC34:1-[acp] + NADP(+)  (intracellular)

307. MNXR64059_i, EC 1.1.1.100
   H(+) + a cis,cis-delta19,37-3-oxo-C56:2-[acp] + NADPH <-> a cis,cis-delta19,37-3-hydroxy-C56:2-[acp] + NADP(+)  (intracellular)
   Genes: MetaCyc_GHVY_428_MONOMER or MetaCyc_GHVY_1640_MONOMER

308. RXN0-7024
   (-)-ureidoglycolate + NAD(+) <-> oxalurate + NADH(2-) + H(+)  (intracellular)

309. MNXR22914_i, EC 1.1.1.1
   H(+) + NADH(2-) + 3-methylthiopropanal <-> 3-methylthiopropanol + NAD(+)  (intracellular)
   Genes: MetaCyc_GHVY_87_MONOMER or MetaCyc_GHVY_88_MONOMER

310. MNXR21100_i, EC 1.1.1.1
   H(+) + NADH(2-) + 3-methoxy-4-hydroxyphenylglycolaldehyde <-> 3-methoxy-4-hydroxyphenylglycol + NAD(+)  (intracellular)
   Genes: MetaCyc_GHVY_87_MONOMER or MetaCyc_GHVY_88_MONOMER

311. RXN66-478
   phytol + NAD(+) <-> phytenal: C20H38O + NADH(2-) + H(+)  (intracellular)
   Genes: MetaCyc_GHVY_87_MONOMER or MetaCyc_GHVY_88_MONOMER

312. 3-Methylbutanol:NAD(P) oxidoreductase, EC 1.1.1.1, 1.1.1.265
   H(+) + NADH(2-) + 3-methylbutanal <-> isoamylol + NAD(+)  (intracellular)
   Genes: MetaCyc_GHVY_87_MONOMER or MetaCyc_GHVY_88_MONOMER

313. MNXR22689_i, EC 1.1.1.1
   H(+) + NADH(2-) + 3-indoleglycolaldehyde <-> NAD(+) + indole-3-glycol  (intracellular)
   Genes: MetaCyc_GHVY_87_MONOMER or MetaCyc_GHVY_88_MONOMER

314. MNXR22908_i, EC 1.1.1.1
   H(+) + NADH(2-) + 2-methylbutanal <-> 2-methylbutan-1-ol + NAD(+)  (intracellular)
   Genes: MetaCyc_GHVY_87_MONOMER or MetaCyc_GHVY_88_MONOMER

315. RXN66-479
   phytenal: C20H38O + NAD(+) + H2O <-> phytenate: C20H37O2 + NADH(2-) + 2 H(+)  (intracellular)

316. MNXR21032_i, EC 1.1.1.1
   H(+) + NADH(2-) + (5-hydroxyindol-3-yl)acetaldehyde <-> NAD(+) + 5-hydroxytryptophol  (intracellular)
   Genes: MetaCyc_GHVY_87_MONOMER or MetaCyc_GHVY_88_MONOMER

317. MNXR4977_i, EC 1.1.1.58
   H(+) + NADH(2-) + D-tagaturonate <-> D-altronate + NAD(+)  (intracellular)

318. MNXR64009_i, EC 2.3.1.41
   a cis-delta17-C36:1-[acp] + a malonyl-[acp] <-> a cis-delta19-3-oxo-C38:1-[acp] + CO(2) + holo-[acyl-carrier protein]  (intracellular)
   Genes: MetaCyc_GHVY_424_MONOMER or MetaCyc_GHVY_429_MONOMER

319. MNXR64020_i, EC 2.3.1.41
   a cis-delta11-3-oxo-C30:1-[acp] + CO(2) + holo-[acyl-carrier protein] <-> a cis-delta9-C28:1-[acp] + a malonyl-[acp]  (intracellular)
   Genes: MetaCyc_GHVY_424_MONOMER or MetaCyc_GHVY_429_MONOMER

320. MNXR64045_i, EC 2.3.1.41
   a cis-delta5-C24:1-[acp] + a malonyl-[acp] <-> a cis-delta7-3-oxo-C26:1-[acp] + CO(2) + holo-[acyl-carrier protein]  (intracellular)
   Genes: MetaCyc_GHVY_424_MONOMER or MetaCyc_GHVY_429_MONOMER

321. MNXR64034_i, EC 2.3.1.41
   a cis-delta11-C30:1-[acp] + a malonyl-[acp] <-> a cis-delta13-3-oxo-C32:1-[acp] + CO(2) + holo-[acyl-carrier protein]  (intracellular)
   Genes: MetaCyc_GHVY_424_MONOMER or MetaCyc_GHVY_429_MONOMER

322. MNXR64047_i, EC 2.3.1.41
   a cis-delta13-C32:1-[acp] + a malonyl-[acp] <-> a cis-delta15-3-oxo-C34:1-[acp] + CO(2) + holo-[acyl-carrier protein]  (intracellular)
   Genes: MetaCyc_GHVY_424_MONOMER or MetaCyc_GHVY_429_MONOMER

323. MNXR64038_i, EC 2.3.1.41
   a cis-docos-3-enoyl-[acp] + a malonyl-[acp] <-> a cis-delta5-3-oxo-C24:1-[acp] + CO(2) + holo-[acyl-carrier protein]  (intracellular)
   Genes: MetaCyc_GHVY_424_MONOMER or MetaCyc_GHVY_429_MONOMER

324. MNXR47463_i, EC 2.3.1.41
   CO(2) + an acetoacetyl-[acp] + holo-[acyl-carrier protein] <-> acetyl-[acyl-carrier protein] + a malonyl-[acp]  (intracellular)

325. MNXR37790_i
   a 3-oxo-petroslinoyl-[acp] + CO(2) + holo-[acyl-carrier protein] <-> a Δ4-hexadecenoyl-[acp] + a malonyl-[acp]  (intracellular)

326. MNXR5047_i, EC 3.1.3.2
   H2O + thiamine(1+) monophosphate(2-) <-> thiamine(1+) + phosphate  (intracellular)
   Genes: MetaCyc_GHVY_1863_MONOMER or MetaCyc_GHVY_726_MONOMER

327. MNXR57101_i, EC 2.7.6.2
   H(+) + AMP + Thiamine diphosphate <-> ATP + thiamine(1+)  (intracellular)

328. MNXR62024_i, EC 1.3.8.-
   H(+) + isobutyryl-CoA + FAD <-> H(+) + FADH2 + methylacrylyl-CoA  (intracellular)

329. MNXR62029_i, EC 4.2.1.17
   H2O + methylacrylyl-CoA <-> 3-hydroxy-2-methylpropanoyl-CoA(4-)  (intracellular)
   Genes: MetaCyc_GHVY_422_MONOMER

330. 3-Hydroxy-2-methylpropanoyl-CoA hydrolase, EC 3.1.2.4
   H(+) + CoA + 3-hydroxy-2-isobutyrate <-> 3-hydroxy-2-methylpropanoyl-CoA(4-) + H2O  (intracellular)
   Genes: MetaCyc_GHVY_422_MONOMER

331. GTP 7,8-8,9-dihydrolase, EC 3.5.4.16
   H2O + GTP <-> H(+) + formate + 7,8-dihydroneopterin 3'-triphosphate(4-)  (intracellular)
   Genes: MetaCyc_GHVY_1207_MONOMER

332. Formyl-L-methionyl peptide amidohydrolase, EC 3.5.1.88
   H2O + formyl-L-methionyl peptide <-> H(+) + formate + methionyl peptide  (intracellular)
   Genes: MetaCyc_GHVY_1428_MONOMER or MetaCyc_GHVY_1992_MONOMER

333. MNXR37108_i, EC 6.3.2.17
   a tetrahydrofolate-glutamate + ATP + L-glutamate <-> a tetrahydrofolate-glutamate + ADP + phosphate  (intracellular)
   Genes: MetaCyc_GHVY_1208_MONOMER

334. MNXR37935_i, EC 6.3.2.17
   a 5,10-methylene-tetrahydrofolate + ATP + L-glutamate <-> a 5,10-methylene-tetrahydrofolate + ADP + phosphate  (intracellular)
   Genes: MetaCyc_GHVY_1208_MONOMER

335. MNXR36760_i, EC 1.3.8.5
   an oxidized electron-transfer flavoprotein + 2-methylbutanoyl-CoA <-> a reduced electron-transfer flavoprotein + 2-methylbut-2-enoyl-CoA  (intracellular)

336. MNXR20180_i, EC 1.3.8.1
   crotonoyl-CoA(4-) + a reduced electron-transfer flavoprotein <-> an oxidized electron-transfer flavoprotein + butanoyl-CoA  (intracellular)

337. MNXR61623_i, EC 2.8.3.9
   acetoacetate + butanoyl-CoA <-> butyrate + acetoacetyl-CoA  (intracellular)

338. MNXR61984_i, EC 2.3.3.10
   H2O + acetyl-CoA(4-) + acetoacetyl-CoA <-> H(+) + CoA + (3S)-3-hydroxy-3-methylglutaryl-CoA(5-)  (intracellular)
   Genes: MetaCyc_GHVY_1410_MONOMER

339. MNXR61851_i, EC 2.3.1.9
   CoA + acetoacetyl-CoA <-> 2 acetyl-CoA(4-)  (intracellular)
   Genes: MetaCyc_GHVY_556_MONOMER

340. acetyl-CoA:phosphinothricin N-acetyltransferase, EC 2.3.1.183
   H(+) + CoA + N-acetylphosphinatothricinate(2-) <-> acetyl-CoA(4-) + phosphinothricin(1-)  (intracellular)
   Genes: MetaCyc_GHVY_1923_MONOMER

341. MNXR62028_i, EC 2.3.1.9
   CoA + 2-methylacetoacetyl-CoA(4-) <-> acetyl-CoA(4-) + propanoyl-CoA  (intracellular)

342. MNXR63950_i, EC 2.3.1.16, 2.3.1.n11
   CoA + 3-oxo-5,6-dehydrosuberyl-CoA <-> acetyl-CoA(4-) + 2,3-dehydroadipyl-CoA  (intracellular)
   Genes: MetaCyc_GHVY_556_MONOMER

343. MNXR63951_i, EC 4.2.1.17
   H2O + 2,3-dehydroadipyl-CoA <-> 3-hydroxyadipyl-CoA  (intracellular)
   Genes: MetaCyc_GHVY_422_MONOMER

344. MNXR63213_i, EC 2.3.1.174
   CoA + 3-oxoadipyl-CoA(5-) <-> acetyl-CoA(4-) + succinyl-CoA  (intracellular)
   Genes: MetaCyc_GHVY_556_MONOMER

345. Acetyl-CoA:chloramphenicol O3-acetyltransferase, EC 2.3.1.28
   CoA + chloramphenicol 3-acetate <-> acetyl-CoA(4-) + chloramphenicol  (intracellular)
   Genes: MetaCyc_GHVY_1004_MONOMER

346. MNXR21332_i, EC 2.3.1.16
   CoA + 4-hydroxybenzoyl-acetyl-CoA <-> acetyl-CoA(4-) + 4-hydroxybenzoyl-CoA(4-)  (intracellular)
   Genes: MetaCyc_GHVY_556_MONOMER

347. MNXR61852_i, EC 6.4.1.2
   H(+) + ADP + phosphate + malonyl-CoA <-> acetyl-CoA(4-) + ATP + bicarbonate  (intracellular)
   Genes: MetaCyc_GHVY_430_MONOMER or MetaCyc_GHVY_432_MONOMER or MetaCyc_GHVY_433_MONOMER or MetaCyc_GHVY_434_MONOMER

348. MNXR6776_i, EC 4.1.1.31
   oxaloacetate + phosphate <-> bicarbonate + phosphoenolpyruvate  (intracellular)
   Genes: MetaCyc_GHVY_850_MONOMER

349. MNXR20175_i, EC 6.3.4.14
   H(+) + a carboxylated-biotinylated [BCCP dimer] + ADP + phosphate <-> ATP + bicarbonate + a biotinylated [BCCP dimer]  (intracellular)

350. MNXR63875_i, EC 6.4.1.2
   a biotinylated [BCCP dimer] + malonyl-CoA <-> a carboxylated-biotinylated [BCCP dimer] + acetyl-CoA(4-)  (intracellular)
   Genes: MetaCyc_GHVY_430_MONOMER or MetaCyc_GHVY_432_MONOMER or MetaCyc_GHVY_433_MONOMER or MetaCyc_GHVY_434_MONOMER

351. MNXR22522_i
   2 H2O + acetyl-CoA(4-) <-> 5 H(+) + CoA + glyoxylate  (intracellular)

352. MNXR62931_i, EC 1.4.3.19
   H(+) + 2-iminoacetate + H2O <-> NH4(+) + glyoxylate  (intracellular)

353. MNXR24226_i
   H(+) + NH4(+) <-> NH4(+)  (intracellular)

354. Monocarboxylic acid amide amidohydrolase, EC 3.5.1.4
   H2O + monocarboxylic acid amide <-> H(+) + NH4(+) + fatty acid anion  (intracellular)
   Genes: MetaCyc_GHVY_1570_MONOMER or MetaCyc_GHVY_1707_MONOMER

355. 1,2-Diacyl-sn-glycerol acylhydrolase, EC 3.1.1.-, 3.1.1.3
   H2O + 1,2-diacyl-sn-glycerol <-> H(+) + 2-acylglycerol + fatty acid anion  (intracellular)

356. MNXR63184_i
   2-acylglycerol <-> a monoacylglycerol  (intracellular)

357. MNXR21402_i
   N-acetylmuramoyl-L-alanyl-D-isoglutaminyl-N-(β-D-asparatyl)-L-lysyl-D-alanine-diphosphoundecaprenyl-N-acetylglucosamine + NH4(+) <-> N-acetylmuramoyl-L-alanyl-D-isoglutaminyl-N-(β-D-asparaginyl)-L-lysyl-D-alanine-diphosphoundecaprenyl-N-acetylglucosamine + H2O  (intracellular)

358. MNXR62355_i, EC 2.4.1.129
   H(+) + a peptidoglycan dimer (tetrapeptide) + Undecaprenyl diphosphate <-> 2 N-acetylmuramoyl-L-alanyl-D-isoglutaminyl-N-(β-D-asparaginyl)-L-lysyl-D-alanine-diphosphoundecaprenyl-N-acetylglucosamine  (intracellular)

359. MNXR21404_i
   H(+) + N-acetylmuramoyl-L-alanyl-D-glutamyl-L-lysyl-D-alanine-diphosphoundecaprenyl-N-acetylglucosamine + NH4(+) <-> H(+) + N-acetylmuramoyl-L-alanyl-D-isoglutaminyl-L-lysyl-D-alanyl-diphosphoundecaprenyl-N-acetylglucosamine + H2O  (intracellular)

360. MNXR21403_i, EC 6.3.1.12
   H(+) + N-acetylmuramoyl-L-alanyl-D-isoglutaminyl-N-(β-D-asparatyl)-L-lysyl-D-alanine-diphosphoundecaprenyl-N-acetylglucosamine + ADP + phosphate <-> N-acetylmuramoyl-L-alanyl-D-isoglutaminyl-L-lysyl-D-alanyl-diphosphoundecaprenyl-N-acetylglucosamine + ATP + D-aspartate(1-)  (intracellular)

361. MNXR21398_i
   H(+) + H2O + undecaprenyldiphospho-N-acetyl-(N-acetylglucosaminyl)muramoyl-L-alanyl-D-isoglutaminyl-L-lysyl-D-alanyl-D-alanine <-> H(+) + undecaprenyldiphosphonato-N-acetyl-(N-acetylglucosaminyl)muramoyl-L-alanyl-gamma-D-glutamyl-L-lysyl-D-alanyl-D-alanine + NH4(+)  (intracellular)

362. MNXR61525_i, EC 2.4.1.129
   undecaprenyldiphosphonato-N-acetyl-(N-acetylglucosaminyl)muramoyl-L-alanyl-gamma-D-glutamyl-L-lysyl-D-alanyl-D-alanine + peptidoglycan <-> peptidoglycan + Undecaprenyl diphosphate  (intracellular)
   Genes: MetaCyc_GHVY_2164_MONOMER

363. MNXR62348_i, EC 3.4.16.4
   a peptidoglycan dimer (meso-diaminopimelate containing) + 2 H2O <-> a peptidoglycan with D,D cross-links (meso-diaminopimelate containing) + 2 D-alanine zwitterion + Undecaprenyl diphosphate  (intracellular)
   Genes: MetaCyc_GHVY_146_MONOMER or MetaCyc_GHVY_201_MONOMER

364. MNXR21182_i
   4 H2O + 2 a peptidoglycan dimer (mycobacteria) <-> H(+) + a peptidoglycan with D,D cross-links (mycobacteria) + 4 D-alanine zwitterion + ω, mono-trans,octa-cis-decaprenyl diphosphate  (intracellular)
   Genes: MetaCyc_GHVY_2164_MONOMER

365. MNXR21372_i, EC 2.4.1.-
   H(+) + ω, mono-trans,octa-cis-decaprenyl diphosphate + a peptidoglycan dimer (mycobacteria) <-> 2 N-acetylglucosamine--N-acetylmuramyl-(pentapeptide) pyrophosphoryl-decaprenol  (intracellular)
   Genes: MetaCyc_GHVY_2164_MONOMER

366. MNXR62270_i, EC 2.4.1.227
   H(+) + N-acetylglucosamine--N-acetylmuramyl-(pentapeptide) pyrophosphoryl-decaprenol + UDP <-> N-acetylmuramoyl-pentapeptide-diphospho-decaprenol + UDP-N-acetyl-alpha-D-glucosamine(2-)  (intracellular)
   Genes: MetaCyc_GHVY_566_MONOMER

367. MNXR62269_i, EC 2.7.8.-
   UDP-N-acetylmuramoyl-L-alanyl-D-glutamyl-6-carboxy-L-lysyl-D-alanyl-D-alanine + trans,octacis-decaprenyl phosphate <-> N-acetylmuramoyl-pentapeptide-diphospho-decaprenol + UMP(2-)  (intracellular)
   Genes: MetaCyc_GHVY_363_MONOMER

368. MNXR37391_i, EC 2.7.8.13
   ditrans,octacis-undecaprenyl phosphate + UDP-N-acetylmuramoyl-L-alanyl-γ-D-glutamyl-L-lysyl-D-alanine <-> N-acetylmuramoyl-L-alanyl-γ-D-glutamyl-L-lysyl- D-alanyl-diphosphoundecaprenol + UMP(2-)  (intracellular)
   Genes: MetaCyc_GHVY_363_MONOMER

369. MNXR62354_i, EC 2.4.1.227
   H(+) + N-acetylmuramoyl-L-alanyl-D-glutamyl-L-lysyl-D-alanine-diphosphoundecaprenyl-N-acetylglucosamine + UDP <-> N-acetylmuramoyl-L-alanyl-γ-D-glutamyl-L-lysyl- D-alanyl-diphosphoundecaprenol + UDP-N-acetyl-alpha-D-glucosamine(2-)  (intracellular)
   Genes: MetaCyc_GHVY_566_MONOMER

370. MNXR36198_i, EC 2.7.8.13
   UDP-N-acetylmuramoyl-L-alanyl-gamma-D-glutamyl-L-lysyl-D-alanyl-D-alanine(3-) + ditrans,octacis-undecaprenyl phosphate <-> undecaprenyldiphosphonato-N-acetylmuramoyl-L-alanyl-D-gamma-glutamyl-L-lysyl-D-alanyl-D-alanine + UMP(2-)  (intracellular)
   Genes: MetaCyc_GHVY_363_MONOMER

371. RXN-14025
   UMP(2-) + H2O <-> uridine + phosphate  (intracellular)
   Genes: MetaCyc_GHVY_1427_MONOMER

372. MNXR21181_i
   4 H2O + 2 a peptidoglycan dimer (mycobacteria) <-> H(+) + a peptidoglycan with L,D cross-links (mycobacteria) + 4 D-alanine zwitterion + ω, mono-trans,octa-cis-decaprenyl diphosphate  (intracellular)

373. UDP-N-acetylmuramoyl-L-alanyl-D-glutamyl-6-carboxy-L-lysyl-D-alanyl-D-alanine carboxypeptidase, EC 3.4.17.8
   D-alanine zwitterion + UDP-N-acetylmuramoyl-L-alanyl-D-glutamyl-meso-2,6-diaminoheptanedioate-D-alanine(4-) <-> UDP-N-acetylmuramoyl-L-alanyl-D-glutamyl-6-carboxy-L-lysyl-D-alanyl-D-alanine + H2O  (intracellular)
   Genes: MetaCyc_GHVY_146_MONOMER or MetaCyc_GHVY_201_MONOMER

374. MNXR62358_i, EC 3.4.16.4
   H(+) + a peptidoglycan with D,D cross-link (E. faecium) + 4 D-alanine zwitterion + Undecaprenyl diphosphate <-> 2 a peptidoglycan dimer (E. faeciums) + 3 H2O  (intracellular)
   Genes: MetaCyc_GHVY_146_MONOMER or MetaCyc_GHVY_201_MONOMER